AGORA2 Enterococcus faecalis UAA769: Terpenoid backbone biosynthesis
Organism: Enterococcus faecalis UAA769
12 reactions and 5 genes.

1. 1-deoxy-D-xylulose 5-phosphate synthase, EC 4.1.3.37
   Glyceraldehyde 3-phosphate + H+ + Pyruvate -> CO2 + 1-deoxy-D-xylulose 5-phosphate  (cytosol)

2. 1-deoxy-D-xylulose reductoisomerase, EC 1.1.1.267
   1-deoxy-D-xylulose 5-phosphate + H+ + NADPH -> 2-C-methyl-D-erythritol 4-phosphate + NADP+  (cytosol)

3. 2-C-methyl-D-erythritol 4-phosphate cytidylyltransferase, EC 2.7.7.60
   2-C-methyl-D-erythritol 4-phosphate + CTP + H+ -> 4-(cytidine 5-diphospho)-2-C-methyl-D-erythritol + Diphosphate  (cytosol)

4. 4-(cytidine 5-diphospho)-2-C-methyl-D-erythritol kinase, EC 2.7.1.148
   4-(cytidine 5-diphospho)-2-C-methyl-D-erythritol + ATP -> 2-phospho-4-(cytidine 5-diphospho)-2-C-methyl-D-erythritol + ADP + H+  (cytosol)
   Genes: SC7_RS17395

5. 2-C-methyl-D-erythritol 2,4-cyclodiphosphate synthase, EC 4.6.1.12
   2-phospho-4-(cytidine 5-diphospho)-2-C-methyl-D-erythritol -> 2-C-methyl-D-erythritol 2,4-cyclodiphosphate + CMP  (cytosol)
   Genes: SC7_RS17350

6. 2C-methyl-D-erythritol 2,4 cyclodiphosphate dehydratase, EC 1.17.7.1
   2-C-methyl-D-erythritol 2,4-cyclodiphosphate + NADH -> 1-hydroxy-2-methyl-2-(E)-butenyl 4-diphosphate + H2O + NAD+  (cytosol)

7. 1-hydroxy-2-methyl-2-(E)-butenyl 4-diphosphate reductase (dmpp), EC 1.17.1.2
   1-hydroxy-2-methyl-2-(E)-butenyl 4-diphosphate + H+ + NADH -> Dimethylallyl diphosphate + H2O + NAD+  (cytosol)

8. geranylgeranyltranstransferase, EC 2.5.1.81
   2-trans,6-trans,10-trans-geranylgeranyl diphosphate(3-) + Isopentenyl diphosphate -> all-trans-Pentaprenyl diphosphate + Diphosphate  (cytosol)
   Genes: (SC7_RS04700 or SC7_RS12840) or SC7_RS04705

9. trans-pentaprenyltranstransferase, EC 2.5.1.90
   Isopentenyl diphosphate + all-trans-Pentaprenyl diphosphate -> all-trans-Hexaprenyl diphosphate + Diphosphate  (cytosol)
   Genes: (SC7_RS12840 or SC7_RS04700) or SC7_RS04705

10. trans-hexaprenyltranstransferase, EC 2.5.1.30
   all-trans-Hexaprenyl diphosphate + Isopentenyl diphosphate -> all-trans-Heptaprenyl diphosphate + Diphosphate  (cytosol)
   Genes: (SC7_RS04700 or SC7_RS12840) and SC7_RS04705

11. all-trans-Heptaprenyltransferase, EC 2.5.1.90
   all-trans-Heptaprenyl diphosphate + Isopentenyl diphosphate -> all-trans-Octaprenyl diphosphate + Diphosphate  (cytosol)

12. prenyl transferase, EC 2.5.1.30
   Farnesyl diphosphate + 4 Isopentenyl diphosphate -> all-trans-Heptaprenyl diphosphate + 4 Diphosphate  (cytosol)

Genes: SC7_RS17395, SC7_RS04700, SC7_RS12840, SC7_RS04705, SC7_RS17350